Butanoate metabolism - Francisella tularensis subsp. holarctica FTNF002-00
KEGG pathway fta00650
Organism: Francisella tularensis subsp. holarctica FTNF002-00 (Prokaryotes > Bacteria > other Gammaproteobacteria > Francisella)
Derived from the reference map by orthology, which does not show that the pathway is active here.
Class: Metabolism > Carbohydrate metabolism

Reactions
  Succinate <=> Fumarate. Quinone + Succinate <=> Hydroquinone + Fumarate (R02164, EC 1.3.5.1). Catalysed by succinate dehydrogenase flavoprotein subunit: sdhA (FTA_1892); succinate dehydrogenase iron-sulfur subunit: sdhB (FTA_1891); succinate dehydrogenase cytochrome b subunit: FTA_1894; succinate dehydrogenase membrane anchor subunit: FTA_1893.
  Pyruvate => (S)-2-Acetolactate. (S)-2-Acetolactate + CO2 <=> 2 Pyruvate (R00226, EC 2.2.1.6). Catalysed by acetolactate synthase I/III small subunit: FTA_0965.
  (S)-3-Hydroxybutanoyl-CoA <=> Acetoacetyl-CoA. (S)-3-Hydroxybutanoyl-CoA + NAD+ <=> Acetoacetyl-CoA + NADH + H+ (R01975, EC 1.1.1.35). Catalysed by 3-hydroxyacyl-CoA dehydrogenase: FTA_0618.
